AGORA2 Salmonella enterica subsp enterica serovar Enteritidis str 648901 6 18: Glyoxylate and dicarboxylate metabolism
Organism: Salmonella enterica subsp enterica serovar Enteritidis str 648901 6 18
14 reactions and 36 genes.

1. 2-Hydroxy-3-oxoadipate glyoxylate-lyase (carboxylating) (2H3OGL)
   2-Hydroxy-3-oxoadipate + Carbon dioxide <-> 2-Oxoglutarate + glyoxylate + proton  (cytosol)
   Genes: SEEE1616_RS35645

2. glyoxalate carboligase (GLXCL), EC 4.1.1.47
   2 glyoxylate + proton -> 2-Hydroxy-3-oxopropanoate + Carbon dioxide  (cytosol)
   Genes: WP_001096865.1 or SEEE1616_RS31680

3. hydroxypyruvate isomerase (HPYRI), EC 5.3.1.22
   3-hydroxypyruvate <-> 2-Hydroxy-3-oxopropanoate  (cytosol)
   Genes: SEEE1616_RS37385 or SEEE1616_RS31675 or WP_000943591.1

4. tartronate semialdehyde reductase irreversible (TRSAR)
   2-Hydroxy-3-oxopropanoate + proton + Nicotinamide adenine dinucleotide - reduced -> D-glycerate + Nicotinamide adenine dinucleotide  (cytosol)
   Genes: (WP_000765815.1 or SEEE1616_RS31670 or WP_000178106.1 or SEEE1616_RS35750) or (SEEE1616_RS31670 or WP_000765815.1 or SEEE1616_RS35750 or WP_000178106.1)

5. Glycerate Kinase (GLYCK2), EC 2.7.1.165, 2.7.1.31
   ATP + D-glycerate -> D-Glycerate 2-phosphate + ADP + proton  (cytosol)
   Genes: SEEE1616_RS28610 or SEEE1616_RS27065

6. tartronate semialdehyde reductase, NADP (TRSARry), EC 1.1.1.60
   2-Hydroxy-3-oxopropanoate + proton + Nicotinamide adenine dinucleotide phosphate - reduced <-> D-glycerate + Nicotinamide adenine dinucleotide phosphate  (cytosol)
   Genes: (WP_000178106.1 or SEEE1616_RS35750 or WP_000765815.1 or SEEE1616_RS31670) or (SEEE1616_RS35750 or WP_000178106.1 or WP_000765815.1 or SEEE1616_RS31670)

7. Glyoxylate Oxidase (GLXO1)
   glyoxylate + Water + Nicotinamide adenine dinucleotide -> 2 proton + Nicotinamide adenine dinucleotide - reduced + oxalate(2-)  (cytosol)
   Genes: WP_000183988.1 or WP_001286397.1 or WP_001097684.1 or SEEE1616_RS36320

8. Glyoxylate synthase, reversible (GLXS), EC 2.3.3.9
   Coenzyme A + proton + L-malate <-> Acetyl-CoA + glyoxylate + Water  (cytosol)
   Genes: 984230.3.2899_44.peg

9. formamidase (FORAMD), EC 3.5.1.49
   Formamide + Water -> Formate + Ammonium  (cytosol)

10. Formate Dehydrogenase (FDH), EC 1.2.1.2
   Formate + Nicotinamide adenine dinucleotide -> Carbon dioxide + Nicotinamide adenine dinucleotide - reduced  (cytosol)
   Genes: SEEE1616_RS28150 or (SEEE1616_RS0123955 or SEEE1616_RS0123960) or SEEE1616_RS28155 or (SEEE1616_RS43740 or SEEE1616_RS43745) or SEEE1616_RS43755 or SEEE1616_RS43750 or SEEE1616_RS43735

11. lacaldehyde reductase (S-propane-1,2-diol forming) (LCARS), EC 1.1.1.77
   proton + (S)-lactaldehyde + Nicotinamide adenine dinucleotide - reduced <-> (S)-propane-1,2-diol + Nicotinamide adenine dinucleotide  (cytosol)
   Genes: (SEEE1616_RS37090 or WP_000013564.1 or WP_000009264.1) or (WP_000009264.1 or WP_000013564.1 or SEEE1616_RS37090)

12. Phosphoglycolate Phosphatase (PGLYCP), EC 3.1.3.18
   2-phosphonatoglycolate(3-) + Water -> glycolate + hydrogenphosphate  (cytosol)
   Genes: WP_000359649.1 or SEEE1616_RS29725

13. L(+)-tartrate dehydratase (TARTD), EC 4.2.1.32
   L-tartrate -> Water + Oxaloacetate  (cytosol)
   Genes: SEEE1616_RS38475 or (SEEE1616_RS31420 or SEEE1616_RS48270 or SEEE1616_RS38480)

14. (R,R)-Tartrate epimerase (TARTRE)
   L-tartrate <-> meso-Tartrate  (cytosol)
   Genes: WP_000770933.1

Genes: SEEE1616_RS35645, SEEE1616_RS28150, SEEE1616_RS0123955, SEEE1616_RS0123960, SEEE1616_RS28155, SEEE1616_RS43740, SEEE1616_RS43745, SEEE1616_RS43755, SEEE1616_RS43750, SEEE1616_RS43735, WP_001096865.1, SEEE1616_RS31680, WP_000183988.1, WP_001286397.1, WP_001097684.1, SEEE1616_RS36320, 984230.3.2899_44.peg, SEEE1616_RS28610, SEEE1616_RS27065, SEEE1616_RS37385, SEEE1616_RS31675, WP_000943591.1, SEEE1616_RS37090, WP_000013564.1, WP_000009264.1, WP_000359649.1, SEEE1616_RS29725, SEEE1616_RS38475, SEEE1616_RS31420, SEEE1616_RS48270, SEEE1616_RS38480, WP_000770933.1, WP_000765815.1, SEEE1616_RS31670, WP_000178106.1, SEEE1616_RS35750